AGORA 1.03 Bacillus amyloliquefaciens subsp. amyloliquefaciens DC-12: Pyrimidine catabolism
Organism: Bacillus amyloliquefaciens subsp. amyloliquefaciens DC-12
14 reactions and 8 genes.

1. DCMP Deaminase, EC 3.5.4.12
   dCMP + H2O + H+ <-> dUMP + Ammonium  (cytosol)
   Genes: g.207940.CDS.1266

2. 5-Nucleotidase (dUMP), EC 3.1.3.5, 3.1.3.89
   dUMP + H2O -> Deoxyuridine + phosphate  (cytosol)
   Genes: g.207940.CDS.3446

3. dCTP aminohydrolase (dUMP-forming)
   dCTP + 2 H2O -> dUMP + Ammonium + Diphosphate  (cytosol)
   Genes: g.207940.CDS.1270

4. DUTP Diphosphatase, EC 3.6.1.-, 3.6.1.23, 3.6.1.9
   dUTP + H2O -> dUMP + H+ + Diphosphate  (cytosol)
   Genes: g.207940.CDS.1174 or g.207940.CDS.3376

5. 5-Nucleotidase (UMP), EC 3.1.3.5
   H2O + UMP -> phosphate + Uridine  (cytosol)
   Genes: g.207940.CDS.3446

6. Pyrimidine-Nucleoside Phosphorylase (Uracil), EC 2.4.2.2, 2.4.2.3
   phosphate + Uridine <-> alpha-D-Ribose 1-phosphate + uracil  (cytosol)
   Genes: g.207940.CDS.2168

7. pyrimidine nucleoside phosphorylase cytosine
   cytosine + alpha-D-Ribose 1-phosphate <-> Cytidine + phosphate  (cytosol)
   Genes: g.207940.CDS.2168

8. Cytidine Deaminase, EC 3.5.4.5
   Cytidine + H2O + H+ -> Ammonium + Uridine  (cytosol)
   Genes: g.207940.CDS.1270 or g.207940.CDS.1546

9. 5-Nucleotidase (dCMP), EC 3.1.3.5, 3.1.3.89
   dCMP + H2O -> Deoxycytidine + phosphate  (cytosol)
   Genes: g.207940.CDS.3446

10. Deoxycytidine Deaminase, EC 3.5.4.5
   Deoxycytidine + H2O + H+ -> Deoxyuridine + Ammonium  (cytosol)
   Genes: g.207940.CDS.1270 or g.207940.CDS.1546

11. 5-Nucleotidase (CMP), EC 3.1.3.5, 3.1.3.91
   CMP + H2O -> Cytidine + phosphate  (cytosol)
   Genes: g.207940.CDS.3446

12. 5-Nucleotidase (dTMP), EC 3.1.3.35, 3.1.3.5, 3.1.3.89
   dTMP + H2O -> phosphate + Thymidine  (cytosol)
   Genes: g.207940.CDS.3446

13. 5, 6-Dihydrouracil:NAD+ Oxidoreductase
   5,6-dihydrouracil + NAD+ -> H+ + NADH + uracil  (cytosol)
   Genes: g.207940.CDS.1110

14. 5, 6-Dihydrothymine:NAD+ Oxidoreductase, EC 1.3.1.1
   H+ + NADH + Thymine -> 5,6-dihydrothymine + NAD+  (cytosol)
   Genes: g.207940.CDS.1110

Genes: g.207940.CDS.1270, g.207940.CDS.1546, g.207940.CDS.1266, g.207940.CDS.1174, g.207940.CDS.3376, g.207940.CDS.3446, g.207940.CDS.2168, g.207940.CDS.1110